OGlycModel (HelgeMonsson/MasterThesis): Transport, Inner Membrane (part 2 of 2)
Organism: Escherichia coli str. K-12 substr. MG1655
366 reactions and 299 genes.
The model file names no subsystems; reactions are grouped by the subsystem or pathway that their identifiers have in BiGG, VMH, KEGG or MetaCyc, so a group may be only a fragment of its pathway.

reaction | equation | compartment | EC | gene rule | PMID
L-alanyl-L-glutamate transport in via proton symport (periplasm) | L-alanine-L-glutamate [periplasm] + H+ [periplasm] => L-alanine-L-glutamate [cytosol] + H+ [cytosol] | several | - | dtpA or dtpB or dtpC or dtpD | -
Lipoate transport via proton symport (periplasm) | H+ [periplasm] + Lipoate [periplasm] => H+ [cytosol] + Lipoate [cytosol] | several | - | - | -
L-Lyxose transport via proton symport (periplasm) | H+ [periplasm] + L-Lyxose [periplasm] => H+ [cytosol] + L-Lyxose [cytosol] | several | - | rhaT | -
L-lactate reversible transport via proton symport (periplasm) | H+ [periplasm] + L-Lactate [periplasm] <=> H+ [cytosol] + L-Lactate [cytosol] | several | - | lldP or glcA | -
D-Malate transport via proton symport (2 H) (periplasm) | 2 H+ [periplasm] + D-Malate [periplasm] => 2 H+ [cytosol] + D-Malate [cytosol] | several | - | dctA | -
Maltohexaose transport via ABC system (periplasm) | ATP [cytosol] + H2O [cytosol] + Maltohexaose [periplasm] => ADP [cytosol] + H+ [cytosol] + Maltohexaose [cytosol] + Phosphate [cytosol] | several | - | malE and malG and malF and malK | -
Maltopentaose transport via ABC system (periplasm) | ATP [cytosol] + H2O [cytosol] + Maltopentaose [periplasm] => ADP [cytosol] + H+ [cytosol] + Maltopentaose [cytosol] + Phosphate [cytosol] | several | - | malK and malG and malF and malE | -
Maltotriose transport via ABC system (periplasm) | ATP [cytosol] + H2O [cytosol] + Maltotriose [periplasm] => ADP [cytosol] + H+ [cytosol] + Maltotriose [cytosol] + Phosphate [cytosol] | several | 3.6.3 | malE and malK and malF and malG | -
Maltotetraose transport via ABC system (periplasm) | ATP [cytosol] + H2O [cytosol] + Maltotetraose [periplasm] => ADP [cytosol] + H+ [cytosol] + Maltotetraose [cytosol] + Phosphate [cytosol] | several | 3.6.3 | malF and malG and malE and malK | -
Maltose transport via ABC system (periplasm) | ATP [cytosol] + H2O [cytosol] + Maltose [periplasm] => ADP [cytosol] + H+ [cytosol] + Maltose [cytosol] + Phosphate [cytosol] | several | 3.6.3.19 | malF and malK and malG and malE | -
Maltose transport via PEP:Pyr PTS (periplasm) | Maltose [periplasm] + Phosphoenolpyruvate [cytosol] => Maltose 6'-phosphate [cytosol] + Pyruvate [cytosol] | several | - | malX and crr and ptsH and ptsI | -
Mannose-6-phosphate transport via phosphate antiport (periplasm) | D-Mannose 6-phosphate [periplasm] + 2 Phosphate [cytosol] => D-Mannose 6-phosphate [cytosol] + 2 Phosphate [periplasm] | several | - | uhpT | -
2-O-alpha-mannosyl-D-glycerate transport via PEP:Pyr PTS (periplasm) | 2(alpha-D-Mannosyl)-D-glycerate [periplasm] + Phosphoenolpyruvate [cytosol] => 2(alpha-D-Mannosyl-6-phosphate)-D-glycerate [cytosol] + Pyruvate [cytosol] | several | - | ptsH and mngA and ptsI | -
D-mannose transport via PEP:Pyr PTS (periplasm) | D-Mannose [periplasm] + Phosphoenolpyruvate [cytosol] => D-Mannose 6-phosphate [cytosol] + Pyruvate [cytosol] | several | - | manZ and manY and manX and ptsI and ptsH | -
Methanol reversible transport via diffusion (periplasm) | Methanol [periplasm] <=> Methanol [cytosol] | several | - | none (spontaneous) | -
Methylpshophonic acid abc transporter | ATP [cytosol] + H2O [cytosol] + Methylphosphonic acid [periplasm] => ADP [cytosol] + H+ [cytosol] + Methylphosphonic acid [cytosol] + Phosphate [cytosol] | several | - | phnE1 and phnD and phnC | -
D-methionine transport via ABC system (periplasm) | ATP [cytosol] + H2O [cytosol] + D-Methionine [periplasm] => ADP [cytosol] + H+ [cytosol] + D-Methionine [cytosol] + Phosphate [cytosol] | several | - | metI and metN and metQ | -
1-O-methyl-Beta-D-glucuronate transport via proton symport (periplasm) | H+ [periplasm] + 1-O-methyl-Beta-D-glucuronate [periplasm] => H+ [cytosol] + 1-O-methyl-Beta-D-glucuronate [cytosol] | several | - | uidB | -
L-methionine S-oxide transport via ABC system (periplasm) | ATP [cytosol] + H2O [cytosol] + L-Methionine Sulfoxide [periplasm] => ADP [cytosol] + H+ [cytosol] + L-Methionine Sulfoxide [cytosol] + Phosphate [cytosol] | several | - | - | -
L-methionine R-oxide transport via ABC system (periplasm) | ATP [cytosol] + H2O [cytosol] + L-methionine-R-sulfoxide [periplasm] => ADP [cytosol] + H+ [cytosol] + L-methionine-R-sulfoxide [cytosol] + Phosphate [cytosol] | several | - | - | -
S-methylmethionine permease (periplasm) | H+ [periplasm] + S-Methyl-L-methionine [periplasm] => H+ [cytosol] + S-Methyl-L-methionine [cytosol] | several | - | mmuP | -
Mannitol transport via PEP:Pyr PTS (periplasm) | D-Mannitol [periplasm] + Phosphoenolpyruvate [cytosol] => D-Mannitol 1-phosphate [cytosol] + Pyruvate [cytosol] | several | - | (ptsH and mtlA and ptsI) or (ptsH and cmtB and cmtA and ptsI) or (ptsH and srlB and srlA and srlE and ptsI) | -
Methanesulfonate transport via ABC system (periplasm) | ATP [cytosol] + H2O [cytosol] + Methanesulfonate [periplasm] => ADP [cytosol] + H+ [cytosol] + Methanesulfonate [cytosol] + Phosphate [cytosol] | several | - | ssuB and ssuA and ssuC | -
Nicotinic acid uptake (periplasm) | Nicotinate [periplasm] => Nicotinate [cytosol] | several | - | - | -
NMN permease (periplasm) | NMN [periplasm] => NMN [cytosol] | several | - | pnuC | -
NMN transport via NMN glycohydrolase (periplasm) | H2O [cytosol] + NMN [periplasm] => H+ [cytosol] + Nicotinamide [cytosol] + Alpha-D-Ribose 5-phosphate [cytosol] | several | 3.2.2.14 | - | -
Orotate transport via proton symport (2 H) (periplasm) | 2 H+ [periplasm] + Orotate [periplasm] => 2 H+ [cytosol] + Orotate [cytosol] | several | - | dctA | -
Phosphatidate transport via ABC system (n-C12:0, periplasm) | ATP [cytosol] + H2O [cytosol] + 1,2-didodecanoyl-sn-glycerol 3-phosphate [cytosol] => ADP [cytosol] + H+ [cytosol] + 1,2-didodecanoyl-sn-glycerol 3-phosphate [periplasm] + Phosphate [cytosol] | several | - | msbA | -
Phosphatidate transport via ABC system (n-C14:0, periplasm) | ATP [cytosol] + H2O [cytosol] + 1,2-ditetradecanoyl-sn-glycerol 3-phosphate [cytosol] => ADP [cytosol] + H+ [cytosol] + 1,2-ditetradecanoyl-sn-glycerol 3-phosphate [periplasm] + Phosphate [cytosol] | several | - | msbA | -
Phosphatidate transport via ABC system (n-C14:1, periplasm) | ATP [cytosol] + H2O [cytosol] + 1,2-ditetradec-7-enoyl-sn-glycerol 3-phosphate [cytosol] => ADP [cytosol] + H+ [cytosol] + 1,2-ditetradec-7-enoyl-sn-glycerol 3-phosphate [periplasm] + Phosphate [cytosol] | several | - | msbA | -
Phosphatidate transport via ABC system (n-C16:0, periplasm) | ATP [cytosol] + H2O [cytosol] + 1,2-dihexadecanoyl-sn-glycerol 3-phosphate [cytosol] => ADP [cytosol] + H+ [cytosol] + 1,2-dihexadecanoyl-sn-glycerol 3-phosphate [periplasm] + Phosphate [cytosol] | several | - | msbA | -
Phosphatidate transport via ABC system (n-C16:1, periplasm) | ATP [cytosol] + H2O [cytosol] + 1,2-dihexadec-9-enoyl-sn-glycerol 3-phosphate [cytosol] => ADP [cytosol] + H+ [cytosol] + 1,2-dihexadec-9-enoyl-sn-glycerol 3-phosphate [periplasm] + Phosphate [cytosol] | several | - | msbA | -
Phosphatidate transport via ABC system (n-C18:0, periplasm) | ATP [cytosol] + H2O [cytosol] + 1,2-dioctadecanoyl-sn-glycerol 3-phosphate [cytosol] => ADP [cytosol] + H+ [cytosol] + 1,2-dioctadecanoyl-sn-glycerol 3-phosphate [periplasm] + Phosphate [cytosol] | several | - | msbA | -
Phosphatidate transport via ABC system (n-C18:1, periplasm) | ATP [cytosol] + H2O [cytosol] + 1,2-dioctadec-11-enoyl-sn-glycerol 3-phosphate [cytosol] => ADP [cytosol] + H+ [cytosol] + 1,2-dioctadec-11-enoyl-sn-glycerol 3-phosphate [periplasm] + Phosphate [cytosol] | several | - | msbA | -
Phenylacetaldehyde reversible transport via proton symport (periplasm) | H+ [periplasm] + Phenylacetaldehyde [periplasm] <=> H+ [cytosol] + Phenylacetaldehyde [cytosol] | several | - | - | -
Phosphatidylethanolamine transport via ABC system (n-C12:0, periplasm) | ATP [cytosol] + H2O [cytosol] + Phosphatidylethanolamine (didodecanoyl, n-C12:0) [cytosol] => ADP [cytosol] + H+ [cytosol] + Phosphatidylethanolamine (didodecanoyl, n-C12:0) [periplasm] + Phosphate [cytosol] | several | - | msbA | -
Phosphatidylethanolamine transport via ABC system (n-C14:0, periplasm) | ATP [cytosol] + H2O [cytosol] + Phosphatidylethanolamine (ditetradecanoyl, n-C14:0) [cytosol] => ADP [cytosol] + H+ [cytosol] + Phosphatidylethanolamine (ditetradecanoyl, n-C14:0) [periplasm] + Phosphate [cytosol] | several | - | msbA | -
Phosphatidylethanolamine transport via ABC system (n-C14:1, periplasm) | ATP [cytosol] + H2O [cytosol] + Phosphatidylethanolamine (ditetradec-7-enoyl, n-C14:1) [cytosol] => ADP [cytosol] + H+ [cytosol] + Phosphatidylethanolamine (ditetradec-7-enoyl, n-C14:1) [periplasm] + Phosphate [cytosol] | several | - | msbA | -
Phosphatidylethanolamine transport via ABC system (n-C16:0, periplasm) | ATP [cytosol] + H2O [cytosol] + Phosphatidylethanolamine (dihexadecanoyl, n-C16:0) [cytosol] => ADP [cytosol] + H+ [cytosol] + Phosphatidylethanolamine (dihexadecanoyl, n-C16:0) [periplasm] + Phosphate [cytosol] | several | - | msbA | -
Phosphatidylethanolamine transport via ABC system (n-C16:1, periplasm) | ATP [cytosol] + H2O [cytosol] + Phosphatidylethanolamine (dihexadec-9enoyl, n-C16:1) [cytosol] => ADP [cytosol] + H+ [cytosol] + Phosphatidylethanolamine (dihexadec-9enoyl, n-C16:1) [periplasm] + Phosphate [cytosol] | several | - | msbA | -
Phosphatidylethanolamine transport via ABC system (n-C18:0, periplasm) | ATP [cytosol] + H2O [cytosol] + Phosphatidylethanolamine (dioctadecanoyl, n-C18:0) [cytosol] => ADP [cytosol] + H+ [cytosol] + Phosphatidylethanolamine (dioctadecanoyl, n-C18:0) [periplasm] + Phosphate [cytosol] | several | - | msbA | -
Phosphatidylethanolamine transport via ABC system (n-C18:1, periplasm) | ATP [cytosol] + H2O [cytosol] + Phosphatidylethanolamine (dioctadec-11-enoyl, n-C18:1) [cytosol] => ADP [cytosol] + H+ [cytosol] + Phosphatidylethanolamine (dioctadec-11-enoyl, n-C18:1) [periplasm] + Phosphate [cytosol] | several | - | msbA | -
Phosphatidylglycerol transport via ABC system (n-C12:0, periplasm) | ATP [cytosol] + H2O [cytosol] + Phosphatidylglycerol (didodecanoyl, n-C12:0) [cytosol] => ADP [cytosol] + H+ [cytosol] + Phosphatidylglycerol (didodecanoyl, n-C12:0) [periplasm] + Phosphate [cytosol] | several | - | msbA | -
Phosphatidylglycerol transport via ABC system (n-C14:0, periplasm) | ATP [cytosol] + H2O [cytosol] + Phosphatidylglycerol (ditetradecanoyl, n-C14:0) [cytosol] => ADP [cytosol] + H+ [cytosol] + Phosphatidylglycerol (ditetradecanoyl, n-C14:0) [periplasm] + Phosphate [cytosol] | several | - | msbA | -
Phosphatidylglycerol transport via ABC system (n-C14:1, periplasm) | ATP [cytosol] + H2O [cytosol] + Phosphatidylglycerol (ditetradec-7-enoyl, n-C14:1) [cytosol] => ADP [cytosol] + H+ [cytosol] + Phosphatidylglycerol (ditetradec-7-enoyl, n-C14:1) [periplasm] + Phosphate [cytosol] | several | - | msbA | -
Phosphatidylglycerol transport via ABC system (n-C16:0, periplasm) | ATP [cytosol] + H2O [cytosol] + Phosphatidylglycerol (dihexadecanoyl, n-C16:0) [cytosol] => ADP [cytosol] + H+ [cytosol] + Phosphatidylglycerol (dihexadecanoyl, n-C16:0) [periplasm] + Phosphate [cytosol] | several | - | msbA | -
Phosphatidylglycerol transport via ABC system (n-C16:1, periplasm) | ATP [cytosol] + H2O [cytosol] + Phosphatidylglycerol (dihexadec-9-enoyl, n-C16:1) [cytosol] => ADP [cytosol] + H+ [cytosol] + Phosphatidylglycerol (dihexadec-9-enoyl, n-C16:1) [periplasm] + Phosphate [cytosol] | several | - | msbA | -
Phosphatidylglycerol transport via ABC system (n-C18:0, periplasm) | ATP [cytosol] + H2O [cytosol] + Phosphatidylglycerol (dioctadecanoyl, n-C18:0) [cytosol] => ADP [cytosol] + H+ [cytosol] + Phosphatidylglycerol (dioctadecanoyl, n-C18:0) [periplasm] + Phosphate [cytosol] | several | - | msbA | -
Phosphatidylglycerol transport via ABC system (n-C18:1, periplasm) | ATP [cytosol] + H2O [cytosol] + Phosphatidylglycerol (dioctadec-11-enoyl, n-C18:1) [cytosol] => ADP [cytosol] + H+ [cytosol] + Phosphatidylglycerol (dioctadec-11-enoyl, n-C18:1) [periplasm] + Phosphate [cytosol] | several | - | msbA | -
Phosphatidylglycerophosphate transport via ABC system (n-C12:0, periplasm) | ATP [cytosol] + H2O [cytosol] + Phosphatidylglycerophosphate (didodecanoyl, n-C12:0) [cytosol] => ADP [cytosol] + H+ [cytosol] + Phosphatidylglycerophosphate (didodecanoyl, n-C12:0) [periplasm] + Phosphate [cytosol] | several | - | msbA | -
Phosphatidylglycerophosphate transport via ABC system (n-C14:0, periplasm) | ATP [cytosol] + H2O [cytosol] + Phosphatidylglycerophosphate (ditetradecanoyl, n-C14:0) [cytosol] => ADP [cytosol] + H+ [cytosol] + Phosphatidylglycerophosphate (ditetradecanoyl, n-C14:0) [periplasm] + Phosphate [cytosol] | several | - | msbA | -
Phosphatidylglycerophosphate transport via ABC system (n-C14:1, periplasm) | ATP [cytosol] + H2O [cytosol] + Phosphatidylglycerophosphate (ditetradec-7-enoyl, n-C14:1) [cytosol] => ADP [cytosol] + H+ [cytosol] + Phosphatidylglycerophosphate (ditetradec-7-enoyl, n-C14:1) [periplasm] + Phosphate [cytosol] | several | - | msbA | -
Phosphatidylglycerophosphate transport via ABC system (n-C16:0, periplasm) | ATP [cytosol] + H2O [cytosol] + Phosphatidylglycerophosphate (dihexadecanoyl, n-C16:0) [cytosol] => ADP [cytosol] + H+ [cytosol] + Phosphatidylglycerophosphate (dihexadecanoyl, n-C16:0) [periplasm] + Phosphate [cytosol] | several | - | msbA | -
Phosphatidylglycerophosphate transport via ABC system (n-C16:1, periplasm) | ATP [cytosol] + H2O [cytosol] + Phosphatidylglycerophosphate (dihexadec-9-enoyl, n-C16:1) [cytosol] => ADP [cytosol] + H+ [cytosol] + Phosphatidylglycerophosphate (dihexadec-9-enoyl, n-C16:1) [periplasm] + Phosphate [cytosol] | several | - | msbA | -
Phosphatidylglycerophosphate transport via ABC system (n-C18:0, periplasm) | ATP [cytosol] + H2O [cytosol] + Phosphatidylglycerophosphate (dioctadecanoyl, n-C18:0) [cytosol] => ADP [cytosol] + H+ [cytosol] + Phosphatidylglycerophosphate (dioctadecanoyl, n-C18:0) [periplasm] + Phosphate [cytosol] | several | - | msbA | -
Phosphatidylglycerophosphate transport via ABC system (n-C18:1, periplasm) | ATP [cytosol] + H2O [cytosol] + Phosphatidylglycerophosphate (dioctadec-11-enoyl, n-C18:1) [cytosol] => ADP [cytosol] + H+ [cytosol] + Phosphatidylglycerophosphate (dioctadec-11-enoyl, n-C18:1) [periplasm] + Phosphate [cytosol] | several | - | msbA | -
Protoheme transport via ABC system (periplasm) | ATP [cytosol] + H2O [cytosol] + Protoheme [cytosol] => ADP [cytosol] + H+ [cytosol] + Protoheme [periplasm] + Phosphate [cytosol] | several | 3.6.3.41 | ccmD and ccmC and ccmE and ccmB and ccmA | -
Pantothenate sodium symporter (periplasm) | Sodium [periplasm] + (R)-Pantothenate [periplasm] => Sodium [cytosol] + (R)-Pantothenate [cytosol] | several | - | panF | -
Propanal transport via channel (periplasm) | Propanal [cytosol] <=> Propanal [periplasm] | several | - | - | -
Na+/Propionate symporter (periplasm) | Sodium [periplasm] + Propionate (n-C3:0) [periplasm] => Sodium [cytosol] + Propionate (n-C3:0) [cytosol] | several | - | putP | -
3-phenylpropionate transport via proton symport, reversible (periplasm) | H+ [periplasm] + Phenylpropanoate [periplasm] <=> H+ [cytosol] + Phenylpropanoate [cytosol] | several | - | hcaT | -
L-Prolinylglycine (Pro-Gly) transport via ABC system (periplasm) | ATP [cytosol] + H2O [cytosol] + L-Prolinylglycine [periplasm] => ADP [cytosol] + H+ [cytosol] + Phosphate [cytosol] + L-Prolinylglycine [cytosol] | several | - | dppA and dppC and dppF and dppD and dppB | -
L-proline transport via ABC system (periplasm) | ATP [cytosol] + H2O [cytosol] + L-Proline [periplasm] => ADP [cytosol] + H+ [cytosol] + Phosphate [cytosol] + L-Proline [cytosol] | several | - | proV and proW and proX | -
L-proline reversible transport via proton symport (periplasm) | H+ [periplasm] + L-Proline [periplasm] <=> H+ [cytosol] + L-Proline [cytosol] | several | - | proP or proY | -
Na+/Proline-L symporter (periplasm) | Sodium [periplasm] + L-Proline [periplasm] => Sodium [cytosol] + L-Proline [cytosol] | several | - | putP | -
Psicoselysine transport via proton symport (periplasm) | H+ [periplasm] + Psicoselysine [periplasm] => H+ [cytosol] + Psicoselysine [cytosol] | several | - | frlA | -
Pseudouridine transport via permease | Pseudouridine [periplasm] => Pseudouridine [cytosol] | several | - | psuT | -
Putrescine transport via ABC system (periplasm) | ATP [cytosol] + H2O [cytosol] + Putrescine [periplasm] => ADP [cytosol] + H+ [cytosol] + Phosphate [cytosol] + Putrescine [cytosol] | several | 3.6.3.31 | (potF and potG and potI and potH) or (ydcS and ydcU and ydcT and ydcV) or (potB and potA and potC and potD) | -
Putrescine/ornithine antiporter (periplasm) | Ornithine [cytosol] + Putrescine [periplasm] <=> Ornithine [periplasm] + Putrescine [cytosol] | several | - | potE | -
Arginine/ornithine antiporter (periplasm) | L-Arginine [periplasm] + Ornithine [cytosol] <=> L-Arginine [cytosol] + Ornithine [periplasm] | several | - | ydgI | -
Arginine/agmatine antiport (periplasm) | Agmatine [cytosol] + L-Arginine [periplasm] <=> Agmatine [periplasm] + L-Arginine [cytosol] | several | - | adiC | -
L-arginine transport out via proton antiport (cytoplasm to periplasm) | L-Arginine [cytosol] + H+ [periplasm] => L-Arginine [periplasm] + H+ [cytosol] | several | - | argO | -
L-arginine transport via ABC system (periplasm) | L-Arginine [periplasm] + ATP [cytosol] + H2O [cytosol] => ADP [cytosol] + L-Arginine [cytosol] + H+ [cytosol] + Phosphate [cytosol] | several | 3.6.3.21 | (hisQ and hisP and argT and hisM) or (artP and artJ and artI and artQ and artM) | -
Ornithine transport via ABC system (periplasm) | ATP [cytosol] + H2O [cytosol] + Ornithine [periplasm] => ADP [cytosol] + H+ [cytosol] + Ornithine [cytosol] + Phosphate [cytosol] | several | 3.6.3.21 | hisM and hisQ and hisP and argT | -
Putrescine transport in via proton symport | H+ [periplasm] + Putrescine [periplasm] => H+ [cytosol] + Putrescine [cytosol] | several | - | potE or puuP or plaP | -
Transport of poly-?-1,6-N-acetyl-D-glucosamine (poly-?-1,6-N-acetyl-D-glucosamine synthase) | Poly-?-1,6-N-acetyl-D-glucosamine [cytosol] => Poly-?-1,6-N-acetyl-D-glucosamine [periplasm] | several | - | pgaD and pgaC | -
Pyridoxamine import | Pyridoxamine [periplasm] => Pyridoxamine [cytosol] | several | - | - | -
Pyridoxine import | Pyridoxine [periplasm] => Pyridoxine [cytosol] | several | - | - | -
Pyridoxal import | Pyridoxal [periplasm] => Pyridoxal [cytosol] | several | - | - | -
Quinate transport (periplasm) | Quinate [periplasm] <=> Quinate [cytosol] | several | - | - | -
D-ribose transport via ABC system (periplasm) | ATP [cytosol] + H2O [cytosol] + D-Ribose [periplasm] => ADP [cytosol] + H+ [cytosol] + Phosphate [cytosol] + D-Ribose [cytosol] | several | 3.6.3.17 | (ytfT and ytfQ and ytfR and yjfF) or (rbsC and rbsB and rbsA and rbsD) or (alsB and alsC and alsA) | -
L-rhamnose transport via proton symport (periplasm) | H+ [periplasm] + L-Rhamnose [periplasm] => H+ [cytosol] + L-Rhamnose [cytosol] | several | - | rhaT | -
D-sorbitol transport via PEP:Pyr PTS (periplasm) | Phosphoenolpyruvate [cytosol] + D-Sorbitol [periplasm] => Pyruvate [cytosol] + D-Sorbitol 6-phosphate [cytosol] | several | - | ptsI and srlB and srlE and srlA and ptsH | -
Shikimate transport in via proton symport (periplasm) | H+ [periplasm] + Shikimate [periplasm] => H+ [cytosol] + Shikimate [cytosol] | several | - | shiA | -
Sulfoquinovose transporter | Sulphoquinovose [periplasm] => Sulphoquinovose [cytosol] | several | - | yihO | -
Sucrose transport via PEP:Pyr  (periplasm) | Phosphoenolpyruvate [cytosol] + Sucrose [periplasm] => Pyruvate [cytosol] + Sucrose 6-phosphate [cytosol] | several | - | crr and ptsH and ptsI and murP | -
Sulfoacetate transport via ABC system (periplasm) | ATP [cytosol] + H2O [cytosol] + Sulfoacetate [periplasm] => ADP [cytosol] + H+ [cytosol] + Phosphate [cytosol] + Sulfoacetate [cytosol] | several | - | ssuC and ssuB and ssuA | -
D-tartrate transport via proton symport (3 H) (periplasm) | 3 H+ [periplasm] + D-tartrate [periplasm] => 3 H+ [cytosol] + D-tartrate [cytosol] | several | - | dcuB | -
Taurine transport via ABC system (periplasm) | ATP [cytosol] + H2O [cytosol] + Taurine [periplasm] => ADP [cytosol] + H+ [cytosol] + Phosphate [cytosol] + Taurine [cytosol] | several | 3.6.3.36 | tauA and tauC and tauB | -
Thiol:disulfide reductase (DsbC) | Protein disulfide isomerase II (oxidized) [periplasm] + Fused thiol:disulfide interchange protein (reduced) [cytosol] => Protein disulfide isomerase II (reduced) [periplasm] + Fused thiol:disulfide interchange protein (oxidized) [cytosol] | several | - | dsbC and dsbD | -
Thiol:disulfide reductase (DsbG) | Fused thiol:disulfide interchange protein (reduced) [cytosol] + Periplasmic disulfide isomerase/thiol-disulphide oxidase (oxidized) [periplasm] => Fused thiol:disulfide interchange protein (oxidized) [cytosol] + Periplasmic disulfide isomerase/thiol-disulphide oxidase (reduced) [periplasm] | several | - | dsbG and dsbD | -
Thymidine transport in via proton symport (periplasm) | H+ [periplasm] + Thymidine [periplasm] => H+ [cytosol] + Thymidine [cytosol] | several | - | nupG or nupC | -
Thymidine transport in via proton symport (periplasm) | H+ [periplasm] + Thymidine [periplasm] <=> H+ [cytosol] + Thymidine [cytosol] | several | - | xapB | -
Thiamine transport via ABC system (periplasm) | ATP [cytosol] + H2O [cytosol] + Thiamin [periplasm] => ADP [cytosol] + H+ [cytosol] + Phosphate [cytosol] + Thiamin [cytosol] | several | - | thiQ and thiB and thiP | -
Thymine transport out via proton antiport (periplasm) | H+ [periplasm] + Thymine [cytosol] => H+ [cytosol] + Thymine [periplasm] | several | - | - | -
Trehalose transport via PEP:Pyr PTS (periplasm) | Phosphoenolpyruvate [cytosol] + Trehalose [periplasm] => Pyruvate [cytosol] + Alpha,alpha'-Trehalose 6-phosphate [cytosol] | several | 2.7.1.69 | crr and treB and ptsI and ptsH | -
Uric acid transporter | H+ [periplasm] + Urate [periplasm] => H+ [cytosol] + Urate [cytosol] | several | - | uacT | -
Urea transport via facilitate diffusion (periplasm) | Urea [periplasm] <=> Urea [cytosol] | several | - | glpF | -
Uridine transport in via proton symport (periplasm) | H+ [periplasm] + Uridine [periplasm] => H+ [cytosol] + Uridine [cytosol] | several | - | nupG or nupC | -
Uridine transport in via proton symport (periplasm) | H+ [periplasm] + Uridine [periplasm] <=> H+ [cytosol] + Uridine [cytosol] | several | - | xapB | -
Xanthine transport in via proton symport (periplasm) | H+ [periplasm] + Xanthine [periplasm] => H+ [cytosol] + Xanthine [cytosol] | several | - | xanQ or xanP or uacT | -
Xanthine reversible transport (periplasm) | Xanthine [periplasm] <=> Xanthine [cytosol] | several | - | - | -
Xanthosine transport via proton symport (periplasm) | H+ [periplasm] + Xanthosine [periplasm] <=> H+ [cytosol] + Xanthosine [cytosol] | several | - | xapB | -
L-xylulose transport in via proton symport (periplasm) | H+ [periplasm] + L-Xylulose [periplasm] => H+ [cytosol] + L-Xylulose [cytosol] | several | - | yiaM and yiaN and yiaO | -
D-xylose transport via ABC system (periplasm) | ATP [cytosol] + H2O [cytosol] + D-Xylose [periplasm] => ADP [cytosol] + H+ [cytosol] + Phosphate [cytosol] + D-Xylose [cytosol] | several | - | xylH and xylF and xylG | -
D-xylose transport in via proton symport (periplasm) | H+ [periplasm] + D-Xylose [periplasm] => H+ [cytosol] + D-Xylose [cytosol] | several | - | xylE | -
Autoinducer-2 ABC transporter | ATP [cytosol] + H2O [cytosol] + (2R,4S)-2-methyl-2,3,3,4-tetrahydroxytetrahydrofuran [periplasm] => ADP [cytosol] + H+ [cytosol] + (2R,4S)-2-methyl-2,3,3,4-tetrahydroxytetrahydrofuran [cytosol] + Phosphate [cytosol] | several | - | lsrB and lsrA and lsrD and lsrC | -
Quorum signal AI-2 exporter | (2R,4S)-2-methyl-2,3,3,4-tetrahydroxytetrahydrofuran [cytosol] => (2R,4S)-2-methyl-2,3,3,4-tetrahydroxytetrahydrofuran [periplasm] | several | - | tqsA | -
L-alanine transport via ABC system (periplasm) | L-Alanine [periplasm] + ATP [cytosol] + H2O [cytosol] => ADP [cytosol] + L-Alanine [cytosol] + H+ [cytosol] + Phosphate [cytosol] | several | - | livF and livM and livG and livJ and livH | -
L-alanine export via facilited diffusion | L-Alanine [cytosol] => L-Alanine [periplasm] | several | - | alaE | -
L-alanine transport in via proton symport (periplasm) | L-Alanine [periplasm] + H+ [periplasm] => L-Alanine [cytosol] + H+ [cytosol] | several | - | cycA or dtpC | -
L-alanine transport in via sodium symport (periplasm) | L-Alanine [periplasm] + Sodium [periplasm] => L-Alanine [cytosol] + Sodium [cytosol] | several | - | yaaJ | -
L-arabinose transport via ABC system (periplasm) | L-Arabinose [periplasm] + ATP [cytosol] + H2O [cytosol] => ADP [cytosol] + L-Arabinose [cytosol] + H+ [cytosol] + Phosphate [cytosol] | several | 3.6.3.17 | araH and araF and araG | -
L-arabinose transport via proton symport (periplasm) | L-Arabinose [periplasm] + H+ [periplasm] <=> L-Arabinose [cytosol] + H+ [cytosol] | several | - | araE | -
L-arabinose transport via proton antiport (periplasm) | L-Arabinose [cytosol] + H+ [periplasm] => L-Arabinose [periplasm] + H+ [cytosol] | several | - | ydeA | -
Lysine/Cadaverine antiporter (periplasm) | 1,5-Diaminopentane [cytosol] + H+ [periplasm] + L-Lysine [periplasm] => 1,5-Diaminopentane [periplasm] + H+ [cytosol] + L-Lysine [cytosol] | several | - | cadB | -
L-lysine transport out via proton antiport (cytoplasm to periplasm) | H+ [periplasm] + L-Lysine [cytosol] => H+ [cytosol] + L-Lysine [periplasm] | several | - | argO or lysO | -
L-lysine transport via ABC system (periplasm) | ATP [cytosol] + H2O [cytosol] + L-Lysine [periplasm] => ADP [cytosol] + H+ [cytosol] + L-Lysine [cytosol] + Phosphate [cytosol] | several | 3.6.3.21 | hisQ and hisP and argT and hisM | -
L-lysine transport in via proton symport (periplasm) | H+ [periplasm] + L-Lysine [periplasm] => H+ [cytosol] + L-Lysine [cytosol] | several | - | lysP | -
Choline transport via ABC system (periplasm) | ATP [cytosol] + Choline [periplasm] + H2O [cytosol] => ADP [cytosol] + Choline [cytosol] + H+ [cytosol] + Phosphate [cytosol] | several | - | yehX and yehW and osmF and yehY | -
Choline transport via proton antiport (periplasm) | Choline [cytosol] + H+ [periplasm] => Choline [periplasm] + H+ [cytosol] | several | - | emrE | -
Choline transport via proton symport (periplasm) | Choline [periplasm] + H+ [periplasm] => Choline [cytosol] + H+ [cytosol] | several | - | betT or yeaV | -
D-carnitine transport via ABC system (periplasm) | ATP [cytosol] + D-Carnitine [periplasm] + H2O [cytosol] => ADP [cytosol] + D-Carnitine [cytosol] + H+ [cytosol] + Phosphate [cytosol] | several | - | proX and proV and proW | -
D-carnitine outward transport (H+ antiport) | D-Carnitine [periplasm] + H+ [periplasm] <=> D-Carnitine [cytosol] + H+ [cytosol] | several | - | proP | -
L-carnitine/D-carnitine antiporter (periplasm) | D-Carnitine [cytosol] + L-Carnitine [periplasm] => D-Carnitine [periplasm] + L-Carnitine [cytosol] | several | - | caiT | -
L-cysteine export via ABC system (cytoplasm to periplasm) | ATP [cytosol] + L-Cysteine [cytosol] + H2O [cytosol] => ADP [cytosol] + L-Cysteine [periplasm] + H+ [cytosol] + Phosphate [cytosol] | several | 3.6.3.21 | cydD and cydC | -
L-cysteine uptake via ABC system (periplasm) | ATP [cytosol] + L-Cysteine [periplasm] + H2O [cytosol] => ADP [cytosol] + L-Cysteine [cytosol] + H+ [cytosol] + Phosphate [cytosol] | several | 3.6.3.21 | tcyL and tcyJ and tcyN | -
L-cysteine export via facilitated transport | L-Cysteine [cytosol] => L-Cysteine [periplasm] | several | - | eamB or eamA | -
Formate transport via proton symport (uptake only, periplasm) | Formate [periplasm] + H+ [periplasm] => Formate [cytosol] + H+ [cytosol] | several | - | focA or focB | -
Formate transport via diffusion (cytoplasm to periplasm) | Formate [cytosol] => Formate [periplasm] | several | - | focA or focB | -
Glycine betaine transport via ABC system (periplasm) | ATP [cytosol] + Glycine betaine [periplasm] + H2O [cytosol] => ADP [cytosol] + Glycine betaine [cytosol] + H+ [cytosol] + Phosphate [cytosol] | several | - | (osmF and yehX and yehY and yehW) or (proV and proX and proW) | -
Glycine betaine transport via proton antiport (periplasm) | Glycine betaine [cytosol] + H+ [periplasm] => Glycine betaine [periplasm] + H+ [cytosol] | several | - | emrE | -
Glycine betaine transport via proton symport (periplasm) | Glycine betaine [periplasm] + H+ [periplasm] => Glycine betaine [cytosol] + H+ [cytosol] | several | - | yeaV or proP | -
Glycine transport in via proton symport (periplasm) | Glycine [periplasm] + H+ [periplasm] => Glycine [cytosol] + H+ [cytosol] | several | - | yeaV or cycA | -
Glycine transport via facillitated diffusion | Glycine [cytosol] <=> Glycine [periplasm] | several | - | glpF | -
Glycine transport in via sodium symport (periplasm) | Glycine [periplasm] + Sodium [periplasm] => Glycine [cytosol] + Sodium [cytosol] | several | - | yaaJ | -
Guanosine transport in via proton symport (periplasm) | Guanosine [periplasm] + H+ [periplasm] => Guanosine [cytosol] + H+ [cytosol] | several | - | nupG | -
Guanosine transport out via proton antiport (periplasm) | Guanosine [cytosol] + H+ [periplasm] => Guanosine [periplasm] + H+ [cytosol] | several | - | nepI | -
Glutathione export via ABC system (cytoplasm to periplasm) | ATP [cytosol] + Reduced glutathione [cytosol] + H2O [cytosol] => ADP [cytosol] + Reduced glutathione [periplasm] + H+ [cytosol] + Phosphate [cytosol] | several | - | cydC and cydD | -
Reduced glutathione via ABC system (periplasm) | ATP [cytosol] + Reduced glutathione [periplasm] + H2O [cytosol] => ADP [cytosol] + Reduced glutathione [cytosol] + H+ [cytosol] + Phosphate [cytosol] | several | - | gsiC and gsiB and gsiA and gsiD | -
L-isoleucine transport via ABC system (periplasm) | ATP [cytosol] + H2O [cytosol] + L-Isoleucine [periplasm] => ADP [cytosol] + H+ [cytosol] + L-Isoleucine [cytosol] + Phosphate [cytosol] | several | - | livM and livG and livJ and livH and livF | -
L-isoleucine transport out via proton antiport (periplasm) | H+ [periplasm] + L-Isoleucine [cytosol] => H+ [cytosol] + L-Isoleucine [periplasm] | several | - | yjeH | -
L-isoleucine reversible transport via proton symport (periplasm) | H+ [periplasm] + L-Isoleucine [periplasm] => H+ [cytosol] + L-Isoleucine [cytosol] | several | - | brnQ | -
Indole transport via proton symport, irreversible (periplasm) | H+ [cytosol] + Indole [cytosol] => H+ [periplasm] + Indole [periplasm] | several | - | acrF and acrE and tolC | -
Indole transport via proton symport, reversible (periplasm) | H+ [periplasm] + Indole [periplasm] => H+ [cytosol] + Indole [cytosol] | several | - | mtr | -
Inosine transport in via proton symport (periplasm) | H+ [periplasm] + Inosine [periplasm] => H+ [cytosol] + Inosine [cytosol] | several | - | nupG or xapB or nupC | -
Inosine transport out via proton antiport (perisplasm) | H+ [periplasm] + Inosine [cytosol] => H+ [cytosol] + Inosine [periplasm] | several | - | nepI | -
Lactose transport via proton aniport (periplasm) | H+ [periplasm] + Lactose [cytosol] => H+ [cytosol] + Lactose [periplasm] | several | - | ydeA or setB or setA | -
Lactose transport via proton symport (periplasm) | H+ [periplasm] + Lactose [periplasm] => H+ [cytosol] + Lactose [cytosol] | several | - | lacY | -
L-leucine transport via ABC system (periplasm) | ATP [cytosol] + H2O [cytosol] + L-Leucine [periplasm] => ADP [cytosol] + H+ [cytosol] + L-Leucine [cytosol] + Phosphate [cytosol] | several | - | (livG and livJ and livH and livF and livM) or (livK and livM and livG and livH and livF) | -
L-leucine transport out via proton antiport (periplasm) | H+ [periplasm] + L-Leucine [cytosol] => H+ [cytosol] + L-Leucine [periplasm] | several | - | leuE or yjeH | -
L-leucine reversible transport via proton symport (periplasm) | H+ [periplasm] + L-Leucine [periplasm] => H+ [cytosol] + L-Leucine [cytosol] | several | - | brnQ | -
Melibiose transport in via symport (periplasm) | H+ [periplasm] + Melibiose [periplasm] => H+ [cytosol] + Melibiose [cytosol] | several | - | melB or lacY | -
Melibiose transport in via antiport (periplasm) | H+ [periplasm] + Melibiose [cytosol] => H+ [cytosol] + Melibiose [periplasm] | several | - | ydeA | -
L-methionine transport via ABC system (periplasm) | ATP [cytosol] + H2O [cytosol] + L-Methionine [periplasm] => ADP [cytosol] + H+ [cytosol] + L-Methionine [cytosol] + Phosphate [cytosol] | several | - | metI and metQ and metN | -
L-methionine tranport out via proton antiport (periplasm) | H+ [periplasm] + L-Methionine [cytosol] => H+ [cytosol] + L-Methionine [periplasm] | several | - | leuE or yjeH | -
Manganese transport in via permease (no H+) | Manganese [cytosol] => Manganese [periplasm] | several | - | mntP | -
Manganese (Mn+2) transport in via proton symport (periplasm) | H+ [periplasm] + Manganese [periplasm] => H+ [cytosol] + Manganese [cytosol] | several | - | mntH | -
L-phenylalanine reversible transport via proton symport (periplasm) | H+ [periplasm] + L-Phenylalanine [periplasm] <=> H+ [cytosol] + L-Phenylalanine [cytosol] | several | - | pheP or aroP | -
L-phenylalanine transport out (periplasm) | L-Phenylalanine [cytosol] => L-Phenylalanine [periplasm] | several | - | yddG | -
L-serine reversible transport via proton symport (periplasm) | H+ [periplasm] + L-Serine [periplasm] => H+ [cytosol] + L-Serine [cytosol] | several | - | sdaC or tdcC | -
L-serine export via facilitated transport | L-Serine [cytosol] => L-Serine [periplasm] | several | - | eamA | -
L-serine via sodium symport (periplasm) | Sodium [periplasm] + L-Serine [periplasm] => Sodium [cytosol] + L-Serine [cytosol] | several | - | sstT | -
Spermidine transport via ABC system (periplasm) | ATP [cytosol] + H2O [cytosol] + Spermidine [periplasm] => ADP [cytosol] + H+ [cytosol] + Phosphate [cytosol] + Spermidine [cytosol] | several | 3.6.3.31 | (potD and potB and potC and potA) or (ydcV and ydcU and ydcT and ydcS) | -
Spermidine transport out via proton antiport (periplasm) | H+ [periplasm] + Spermidine [cytosol] => H+ [cytosol] + Spermidine [periplasm] | several | - | mdtJ and mdtI | -
L-threonine transport via ABC system (periplasm) | ATP [cytosol] + H2O [cytosol] + L-Threonine [periplasm] => ADP [cytosol] + H+ [cytosol] + Phosphate [cytosol] + L-Threonine [cytosol] | several | - | livM and livG and livJ and livH and livF | -
L-threonine efflux transport via proton antiport (periplasm) | H+ [periplasm] + L-Threonine [cytosol] => H+ [cytosol] + L-Threonine [periplasm] | several | - | rhtA or rhtC | -
L-threonine reversible transport via proton symport (periplasm) | H+ [periplasm] + L-Threonine [periplasm] => H+ [cytosol] + L-Threonine [cytosol] | several | - | tdcC | -
L-threonine  via sodium symport (periplasm) | Sodium [periplasm] + L-Threonine [periplasm] => Sodium [cytosol] + L-Threonine [cytosol] | several | - | sstT | -
L-tryptophan reversible transport via proton symport (periplasm) | H+ [periplasm] + L-Tryptophan [periplasm] <=> H+ [cytosol] + L-Tryptophan [cytosol] | several | - | mtr or tnaB or aroP | -
L-tryptophan transport out (periplasm) | L-Tryptophan [cytosol] => L-Tryptophan [periplasm] | several | - | yddG | -
L-tyrosine reversible transport via proton symport (periplasm) | H+ [periplasm] + L-Tyrosine [periplasm] <=> H+ [cytosol] + L-Tyrosine [cytosol] | several | - | tyrP or aroP | -
L-tyrosine transport out (periplasm) | L-Tyrosine [cytosol] => L-Tyrosine [periplasm] | several | - | yddG | -
Uracil transport in via proton symport (periplasm) | H+ [periplasm] + Uracil [periplasm] => H+ [cytosol] + Uracil [cytosol] | several | - | uraA or rutG | -
Uracil export via facillitated diffusion (periplasm) | Uracil [cytosol] => Uracil [periplasm] | several | - | - | -
L-valine transport via ABC system (periplasm) | ATP [cytosol] + H2O [cytosol] + L-Valine [periplasm] => ADP [cytosol] + H+ [cytosol] + Phosphate [cytosol] + L-Valine [cytosol] | several | - | livH and livM and livJ and livG and livF | -
L-valine transport out via proton antiport (periplasm) | H+ [periplasm] + L-Valine [cytosol] => H+ [cytosol] + L-Valine [periplasm] | several | - | (ygaH and ygaZ) or yjeH | -
L-valine reversible transport via proton symport (periplasm) | H+ [periplasm] + L-Valine [periplasm] => H+ [cytosol] + L-Valine [cytosol] | several | - | brnQ | -